AGORA2 Staphylococcus aureus M0571: Glycerophospholipid metabolism
Organism: Staphylococcus aureus M0571
160 reactions and 22 genes.

1. 14-methyl-hexa-decanoyl-ACP[acyl-carrier-protein] transferase, EC 2.3.1.180
   14-methyl-hexa-decanoyl-ACP + CoA <-> acyl carrier protein + fa12coa,Anteiso-C17:0 CoA Anteisoheptadecanoyl-CoA  (cytosol)
   Genes: UIK_RS15195

2. 2-methylbutanoyl-CoA[acyl-carrier-protein] transferase, EC 2.3.1.180
   2-methylbutanoyl-CoA(4-) + acyl carrier protein <-> 2-methylbutanoyl-ACP,2-methylbutyryl-ACP + CoA  (cytosol)
   Genes: UIK_RS15195

3. 12-methyl-tetra-decanoyl-ACP[acyl-carrier-protein] transferase, EC 2.3.1.180
   12-methyl-tetra-decanoyl-ACP + CoA <-> acyl carrier protein + fa4coa,Anteiso-C15:0 CoA Anteisopentadecanoyl-CoA  (cytosol)
   Genes: UIK_RS15195

4. 2-methylpropionyl-CoA[acyl-carrier-protein] transferase, EC 2.3.1.180
   acyl carrier protein + isobutyryl-CoA(4-) <-> 2-methylpropionyl-ACP,isobutyryl-ACP + CoA  (cytosol)
   Genes: UIK_RS15195

5. 14-methyl-pentadecanoyl-ACP[acyl-carrier-protein] transferase, EC 2.3.1.180
   14-methyl-pentadecanoyl-ACP + CoA <-> acyl carrier protein + fa6coa,Iso-C16:0 CoA Isohexadecanoyl-CoA  (cytosol)
   Genes: UIK_RS15195

6. 15-methyl-hexa-decanoyl-ACP[acyl-carrier-protein] transferase, EC 2.3.1.180
   15-methyl-hexa-decanoyl-ACP + CoA <-> acyl carrier protein + fa11coa, Iso-C17:0 CoA Isoheptadecanoyl-CoA  (cytosol)
   Genes: UIK_RS15195

7. 13-methyl-tetra-decanoyl-ACP[acyl-carrier-protein] transferase, EC 2.3.1.180
   13-methyl-tetra-decanoyl-ACP + CoA <-> acyl carrier protein + fa3coa,Iso-C15:0 CoA Isopentadecanoyl-CoA  (cytosol)
   Genes: UIK_RS15195

8. 12-methyl-tridecanoyl-ACP[acyl-carrier-protein] transferase, EC 2.3.1.180
   12-methyl-tridecanoyl-ACP + CoA <-> acyl carrier protein + fa1coa,Iso-C14:0 CoA Isotetradecanoyl-CoA  (cytosol)
   Genes: UIK_RS15195

9. 3-methylbutanoyl-CoA[acyl-carrier-protein] transferase, EC 2.3.1.180
   acyl carrier protein + Isovaleryl-CoA <-> 3-methylbutanoyl-ACP,isovaleryl-ACP + CoA  (cytosol)
   Genes: UIK_RS15195

10. hexadecanoyl-ACP[acyl-carrier-protein] transferase, EC 2.3.1.180
   CoA + Palmitoyl-ACP (n-C16:0ACP) <-> acyl carrier protein + Palmitoyl-CoA (n-C16:0CoA)  (cytosol)
   Genes: UIK_RS15195

11. stearyl-ACP[acyl-carrier-protein] transferase, EC 2.3.1.180
   CoA + Octadecanoyl-ACP (n-C18:0ACP) <-> acyl carrier protein + Stearoyl-CoA (n-C18:0CoA)  (cytosol)
   Genes: UIK_RS15195

12. tetradecanoyl-ACP[acyl-carrier-protein] transferase, EC 2.3.1.180
   CoA + Myristoyl-ACP (n-C14:0ACP) <-> acyl carrier protein + Tetradecanoyl-CoA (n-C14:0CoA)  (cytosol)
   Genes: UIK_RS15195

13. myristoyl-1-acylglycerol-3-phosphate O-acyltransferase, EC 2.3.1.51
   1-tetradecanoyl-sn-glycerol 3-phosphate + Tetradecanoyl-CoA (n-C14:0CoA) -> CoA + 1,2-ditetradecanoyl-sn-glycerol 3-phosphate  (cytosol)
   Genes: UIK_RS04430

14. CDP-diacylglycerol synthetase (n-C14:0), EC 2.7.7.41
   CTP + H+ + 1,2-ditetradecanoyl-sn-glycerol 3-phosphate -> CDP-1,2-ditetradecanoylglycerol + Diphosphate  (cytosol)
   Genes: UIK_RS15645

15. Phosphatidylglycerol synthase (n-C14:0), EC 2.7.8.5
   CDP-1,2-ditetradecanoylglycerol + Glycerol 3-phosphate -> CMP + H+ + Phosphatidylglycerophosphate (ditetradecanoyl, n-C14:0)  (cytosol)
   Genes: UIK_RS15755

16. stearoyl-1-acylglycerol-3-phosphate O-acyltransferase, EC 2.3.1.51
   1-octadecanoyl-sn-glycerol 3-phosphate + Stearoyl-CoA (n-C18:0CoA) -> CoA + 1,2-dioctadecanoyl-sn-glycerol 3-phosphate  (cytosol)
   Genes: UIK_RS04430

17. CDP-diacylglycerol synthetase (n-C18:0), EC 2.7.7.41
   CTP + H+ + 1,2-dioctadecanoyl-sn-glycerol 3-phosphate -> CDP-1,2-dioctadecanoylglycerol + Diphosphate  (cytosol)
   Genes: UIK_RS15645

18. Phosphatidylglycerol synthase (n-C18:0), EC 2.7.8.5
   CDP-1,2-dioctadecanoylglycerol + Glycerol 3-phosphate -> CMP + H+ + Phosphatidylglycerophosphate (dioctadecanoyl, n-C18:0)  (cytosol)
   Genes: UIK_RS15755

19. phosphatidylglycerol phosphate phosphatase (n-C18:0), EC 3.1.3.27
   H2O + Phosphatidylglycerophosphate (dioctadecanoyl, n-C18:0) -> Phosphatidylglycerol (dioctadecanoyl, n-C18:0) + phosphate  (cytosol)

20. stearoyl-cardiolipin synthase, EC 2.7.8.-
   2 Phosphatidylglycerol (dioctadecanoyl, n-C18:0) <-> cardiolipin (tetraoctadecanoyl, n-C18:0) + Glycerol  (cytosol)
   Genes: UIK_RS06290 or UIK_RS15935

21. myristoyl-cardiolipin synthase, EC 2.7.8.-
   2 Phosphatidylglycerol (ditetradecanoyl, n-C14:0) <-> cardiolipin (tetratetradecanoyl, n-C14:0) + Glycerol  (cytosol)
   Genes: UIK_RS06290 or UIK_RS15935

22. palmitoyl-cardiolipin synthase, EC 2.7.8.-
   2 Phosphatidylglycerol (dihexadecanoyl, n-C16:0) <-> cardiolipin (tetrahexadecanoyl, n-C16:0) + Glycerol  (cytosol)
   Genes: UIK_RS06290 or UIK_RS15935

23. anteisopentadecanoyl-cardiolipin synthase, EC 2.7.8.-
   2 Phosphatidylglycerol (12-methyl-tetradecanoyl, anteiso-C15) <-> cardiolipin (12-methyl-tetradecanoyl, anteiso-C15) + Glycerol  (cytosol)
   Genes: UIK_RS06290 or UIK_RS15935

24. anteisoheptadecanoyl-cardiolipin synthase, EC 2.7.8.-
   2 Phosphatidylglycerol (14-methyl-hexadecanoyl, anteiso-C17) <-> cardiolipin (14-methyl-hexadecanoyl, anteiso-C17) + Glycerol  (cytosol)
   Genes: UIK_RS15935 or UIK_RS06290

25. isotetradecanoyl-cardiolipin synthase, EC 2.7.8.-
   2 Phosphatidylglycerol (12-methyltridecanoyl, iso-C14) <-> cardiolipin (12-methyl-tridecanoyl, iso-C14) + Glycerol  (cytosol)
   Genes: UIK_RS06290 or UIK_RS15935

26. isopentadecanoyl-cardiolipin synthase, EC 2.7.8.-
   2 Phosphatidylglycerol (13-methyltetradecanoyl, iso-C15) <-> cardiolipin (13-methyl-tetradecanoyl, iso-C15) + Glycerol  (cytosol)
   Genes: UIK_RS15935 or UIK_RS06290

27. isohexadecanoyl-cardiolipin synthase, EC 2.7.8.-
   2 Phosphatidylglycerol (14-methylpentadecanoyl, iso-C16) <-> cardiolipin (14-methyl-pentadecanoyl, iso-C16) + Glycerol  (cytosol)
   Genes: UIK_RS15935 or UIK_RS06290

28. isoheptadecanoyl-cardiolipin synthase, EC 2.7.8.-
   2 Phosphatidylglycerol (15-methyl-hexadecanoyl, iso-C17) <-> cardiolipin (15-methyl-hexadecanoyl, iso-C17) + Glycerol  (cytosol)
   Genes: UIK_RS06290 or UIK_RS15935

29. Glycerol Kinase, EC 2.7.1.30
   ATP + Glycerol -> ADP + Glycerol 3-phosphate + H+  (cytosol)
   Genes: UIK_RS15835

30. glycerol-3-phosphate acyltransferase (C12:0), EC 2.3.1.15
   Dodecanoyl-ACP (n-C12:0ACP) + Glycerol 3-phosphate -> 1-acyl-sn-glycerol 3-phosphate(2-) + acyl carrier protein  (cytosol)
   Genes: UIK_RS16105 and UIK_RS15190

31. 1-tetradecanoyl-sn-glycerol 3-phosphate O-acyltransferase (n-C12:0), EC 2.3.1.51
   1-acyl-sn-glycerol 3-phosphate(2-) + Dodecanoyl-ACP (n-C12:0ACP) -> acyl carrier protein + 1,2-didodecanoyl-sn-glycerol 3-phosphate  (cytosol)
   Genes: UIK_RS04430

32. CDP-diacylglycerol synthetase (n-C12:0), EC 2.7.7.41
   CTP + H+ + 1,2-didodecanoyl-sn-glycerol 3-phosphate -> CDP-1,2-didodecanoylglycerol + Diphosphate  (cytosol)
   Genes: UIK_RS15645

33. Phosphatidylglycerol synthase (n-C12:0), EC 2.7.8.5
   CDP-1,2-didodecanoylglycerol + Glycerol 3-phosphate -> CMP + H+ + Phosphatidylglycerophosphate (didodecanoyl, n-C12:0)  (cytosol)
   Genes: UIK_RS15755

34. Lysophospholipase L1 (2-acylglycerophosphotidate, n-C12:0), EC 3.1.1.5
   1-acyl-sn-glycerol 3-phosphate(2-) + H2O -> laurate + Glycerol 3-phosphate + H+  (cytosol)
   Genes: UIK_RS15845 or UIK_RS04610

35. glycerol-3-phosphate acyltransferase (C14:0), EC 2.3.1.15
   Glycerol 3-phosphate + Myristoyl-ACP (n-C14:0ACP) -> 1-tetradecanoyl-sn-glycerol 3-phosphate + acyl carrier protein  (cytosol)
   Genes: UIK_RS15190 and UIK_RS16105

36. 1-tetradecanoyl-sn-glycerol 3-phosphate O-acyltransferase (n-C14:0), EC 2.3.1.51
   1-tetradecanoyl-sn-glycerol 3-phosphate + Myristoyl-ACP (n-C14:0ACP) -> acyl carrier protein + 1,2-ditetradecanoyl-sn-glycerol 3-phosphate  (cytosol)
   Genes: UIK_RS04430

37. Lysophospholipase L1 (2-acylglycerophosphotidate, n-C14:0), EC 3.1.1.5
   1-tetradecanoyl-sn-glycerol 3-phosphate + H2O -> Glycerol 3-phosphate + H+ + tetradecanoate (n-C14:0)  (cytosol)
   Genes: UIK_RS15845 or UIK_RS04610

38. glycerol-3-phosphate acyltransferase (C14:1), EC 2.3.1.15
   Glycerol 3-phosphate + cis-tetradec-7-enoyl-[acyl-carrier protein] (n-C14:1) -> 1-tetradec-7-enoyl-sn-glycerol 3-phosphate + acyl carrier protein  (cytosol)
   Genes: UIK_RS16105 and UIK_RS15190

39. 1-tetradec-7-enoyl-sn-glycerol 3-phosphate O-acyltransferase (n-C14:1), EC 2.3.1.51
   1-tetradec-7-enoyl-sn-glycerol 3-phosphate + cis-tetradec-7-enoyl-[acyl-carrier protein] (n-C14:1) -> acyl carrier protein + 1,2-ditetradec-7-enoyl-sn-glycerol 3-phosphate  (cytosol)
   Genes: UIK_RS04430

40. CDP-diacylglycerol synthetase (n-C14:1), EC 2.7.7.41
   CTP + H+ + 1,2-ditetradec-7-enoyl-sn-glycerol 3-phosphate -> CDP-1,2-ditetradec-7-enoylglycerol + Diphosphate  (cytosol)
   Genes: UIK_RS15645

41. Phosphatidylglycerol synthase (n-C14:1), EC 2.7.8.5
   CDP-1,2-ditetradec-7-enoylglycerol + Glycerol 3-phosphate -> CMP + H+ + Phosphatidylglycerophosphate (ditetradec-7-enoyl, n-C14:1)  (cytosol)
   Genes: UIK_RS15755

42. Lysophospholipase L1 (2-acylglycerophosphotidate, n-C14:1), EC 3.1.1.5
   1-tetradec-7-enoyl-sn-glycerol 3-phosphate + H2O -> Glycerol 3-phosphate + H+ + tetradecenoate (n-C14:1)  (cytosol)
   Genes: UIK_RS04610 or UIK_RS15845

43. glycerol-3-phosphate acyltransferase (C16:0), EC 2.3.1.15
   Glycerol 3-phosphate + Palmitoyl-ACP (n-C16:0ACP) -> 1-hexadecanoyl-sn-glycerol 3-phosphate + acyl carrier protein  (cytosol)
   Genes: UIK_RS16105 and UIK_RS15190

44. palmitoyl-1-acylglycerol-3-phosphate O-acyltransferase, EC 2.3.1.51
   1-hexadecanoyl-sn-glycerol 3-phosphate + Palmitoyl-CoA (n-C16:0CoA) -> CoA + 1,2-dihexadecanoyl-sn-glycerol 3-phosphate  (cytosol)
   Genes: UIK_RS04430

45. CDP-diacylglycerol synthetase (n-C16:0), EC 2.7.7.41
   CTP + H+ + 1,2-dihexadecanoyl-sn-glycerol 3-phosphate -> CDP-1,2-dihexadecanoylglycerol + Diphosphate  (cytosol)
   Genes: UIK_RS15645

46. Phosphatidylglycerol synthase (n-C16:0), EC 2.7.8.5
   CDP-1,2-dihexadecanoylglycerol + Glycerol 3-phosphate -> CMP + H+ + Phosphatidylglycerophosphate (dihexadecanoyl, n-C16:0)  (cytosol)
   Genes: UIK_RS15755

47. 1-hexadecanoyl-sn-glycerol 3-phosphate O-acyltransferase (n-C16:0), EC 2.3.1.51
   1-hexadecanoyl-sn-glycerol 3-phosphate + Palmitoyl-ACP (n-C16:0ACP) -> acyl carrier protein + 1,2-dihexadecanoyl-sn-glycerol 3-phosphate  (cytosol)
   Genes: UIK_RS04430

48. Lysophospholipase L1 (2-acylglycerophosphotidate, n-C16:0), EC 3.1.1.5
   1-hexadecanoyl-sn-glycerol 3-phosphate + H2O -> Glycerol 3-phosphate + H+ + Hexadecanoate (n-C16:0)  (cytosol)
   Genes: UIK_RS15845 or UIK_RS04610

49. glycerol-3-phosphate acyltransferase (C16:1), EC 2.3.1.15
   Glycerol 3-phosphate + cis-hexadec-9-enoyl-[acyl-carrier protein] (n-C16:1) -> 1-hexadec-9-enoyl-sn-glycerol 3-phosphate + acyl carrier protein  (cytosol)
   Genes: UIK_RS15190 and UIK_RS16105

50. 1-hexadec-7-enoyl-sn-glycerol 3-phosphate O-acyltransferase (n-C16:1), EC 2.3.1.51
   1-hexadec-9-enoyl-sn-glycerol 3-phosphate + cis-hexadec-9-enoyl-[acyl-carrier protein] (n-C16:1) -> acyl carrier protein + 1,2-dihexadec-9-enoyl-sn-glycerol 3-phosphate  (cytosol)
   Genes: UIK_RS04430

51. CDP-diacylglycerol synthetase (n-C16:1), EC 2.7.7.41
   CTP + H+ + 1,2-dihexadec-9-enoyl-sn-glycerol 3-phosphate -> CDP-1,2-dihexadec-9-enoylglycerol + Diphosphate  (cytosol)
   Genes: UIK_RS15645

52. Phosphatidylglycerol synthase (n-C16:1), EC 2.7.8.5
   CDP-1,2-dihexadec-9-enoylglycerol + Glycerol 3-phosphate -> CMP + H+ + Phosphatidylglycerophosphate (dihexadec-9-enoyl, n-C16:1)  (cytosol)
   Genes: UIK_RS15755

53. Lysophospholipase L1 (2-acylglycerophosphotidate, n-C16:1), EC 3.1.1.5
   1-hexadec-9-enoyl-sn-glycerol 3-phosphate + H2O -> Glycerol 3-phosphate + H+ + Hexadecenoate (n-C16:1)  (cytosol)
   Genes: UIK_RS04610 or UIK_RS15845

54. glycerol-3-phosphate acyltransferase (C18:0), EC 2.3.1.15
   Glycerol 3-phosphate + Octadecanoyl-ACP (n-C18:0ACP) -> 1-octadecanoyl-sn-glycerol 3-phosphate + acyl carrier protein  (cytosol)
   Genes: UIK_RS15190 and UIK_RS16105

55. 1-octadecanoyl-sn-glycerol 3-phosphate O-acyltransferase (n-C18:0), EC 2.3.1.51
   1-octadecanoyl-sn-glycerol 3-phosphate + Octadecanoyl-ACP (n-C18:0ACP) -> acyl carrier protein + 1,2-dioctadecanoyl-sn-glycerol 3-phosphate  (cytosol)
   Genes: UIK_RS04430

56. Phosphatidate phosphatase (n-C18:0), EC 3.1.3.4
   H2O + 1,2-dioctadecanoyl-sn-glycerol 3-phosphate -> 1,2-Diacyl-sn-glycerol (dioctadecanoyl, n-C18:0) + phosphate  (cytosol)

57. diacylglycerol kinase (n-C18:0), EC 2.7.1.107
   1,2-Diacyl-sn-glycerol (dioctadecanoyl, n-C18:0) + ATP -> ADP + H+ + 1,2-dioctadecanoyl-sn-glycerol 3-phosphate  (cytosol)
   Genes: UIK_RS17445

58. Lysophospholipase L1 (2-acylglycerophosphotidate, n-C18:0), EC 3.1.1.5
   1-octadecanoyl-sn-glycerol 3-phosphate + H2O -> Glycerol 3-phosphate + H+ + octadecanoate (n-C18:0)  (cytosol)
   Genes: UIK_RS15845 or UIK_RS04610

59. glycerol-3-phosphate acyltransferase (C18:1), EC 2.3.1.15
   Glycerol 3-phosphate + cis-octadec-11-enoyl-[acyl-carrier protein] (n-C18:1) -> 1-octadec-11-enoyl-sn-glycerol 3-phosphate + acyl carrier protein  (cytosol)
   Genes: UIK_RS15190 and UIK_RS16105

60. 1-octadec-7-enoyl-sn-glycerol 3-phosphate O-acyltransferase (n-C18:1), EC 2.3.1.51
   1-octadec-11-enoyl-sn-glycerol 3-phosphate + cis-octadec-11-enoyl-[acyl-carrier protein] (n-C18:1) -> acyl carrier protein + 1,2-dioctadec-11-enoyl-sn-glycerol 3-phosphate  (cytosol)
   Genes: UIK_RS04430

61. CDP-diacylglycerol synthetase (n-C18:1), EC 2.7.7.41
   CTP + H+ + 1,2-dioctadec-11-enoyl-sn-glycerol 3-phosphate -> CDP-1,2-dioctadec-11-enoylglycerol + Diphosphate  (cytosol)
   Genes: UIK_RS15645

62. Phosphatidylglycerol synthase (n-C18:1), EC 2.7.8.5
   CDP-1,2-dioctadec-11-enoylglycerol + Glycerol 3-phosphate -> CMP + H+ + Phosphatidylglycerophosphate (dioctadec-11-enoyl, n-C18:1)  (cytosol)
   Genes: UIK_RS15755

63. Lysophospholipase L1 (2-acylglycerophosphotidate, n-C18:1), EC 3.1.1.5
   1-octadec-11-enoyl-sn-glycerol 3-phosphate + H2O -> Glycerol 3-phosphate + H+ + octadecenoate (n-C18:1)  (cytosol)
   Genes: UIK_RS04610 or UIK_RS15845

64. anteisopentadecanoyl-glycerol-3-phosphate O-acyltransferase, EC 2.3.1.15
   fa4coa,Anteiso-C15:0 CoA Anteisopentadecanoyl-CoA + Glycerol 3-phosphate + H+ -> 1-anteisopentadecanoyl-sn-glycerol 3-phosphate (12-methyl-tetradecanoyl, anteiso-C15) + CoA  (cytosol)
   Genes: UIK_RS16105 and UIK_RS15190

65. anteisopentadecanoyl-1-acylglycerol-3-phosphate O-acyltransferase, EC 2.3.1.51
   1-anteisopentadecanoyl-sn-glycerol 3-phosphate (12-methyl-tetradecanoyl, anteiso-C15) + fa4coa,Anteiso-C15:0 CoA Anteisopentadecanoyl-CoA -> CoA + H+ + 1,2-dianteisopentadecanoyl-sn-glycerol 3-phosphate (12-methyl-tetradecanoyl, anteiso-C15)  (cytosol)
   Genes: UIK_RS04430

66. anteisopentadecanoyl-phosphatidate cytidylyltransferase, EC 2.7.7.41
   CTP + H+ + 1,2-dianteisopentadecanoyl-sn-glycerol 3-phosphate (12-methyl-tetradecanoyl, anteiso-C15) -> CDP-1,2-dianteisopentadecanoylglycerol (12-methyl-tetradecanoyl, anteiso-C15) + Diphosphate  (cytosol)
   Genes: UIK_RS15645

67. anteisopentadecanoyl-CDPdiacylglycerolsn-glycerol-3-phosphate 3-phosphatidyltransferase, EC 2.7.8.5
   CDP-1,2-dianteisopentadecanoylglycerol (12-methyl-tetradecanoyl, anteiso-C15) + Glycerol 3-phosphate -> CMP + H+ + Phosphatidylglycerophosphate (12-methyl-tetradecanoyl, anteiso-C15)  (cytosol)
   Genes: UIK_RS15755

68. anteisoheptadecanoyl-glycerol-3-phosphate O-acyltransferase, EC 2.3.1.15
   fa12coa,Anteiso-C17:0 CoA Anteisoheptadecanoyl-CoA + Glycerol 3-phosphate -> 1-anteisoheptadecanoyl-sn-glycerol 3-phosphate (14-methyl-hexadecanoyl, anteiso-C17) + CoA  (cytosol)
   Genes: UIK_RS15190 and UIK_RS16105

69. anteisoheptadecanoyl-1-acylglycerol-3-phosphate O-acyltransferase, EC 2.3.1.51
   1-anteisoheptadecanoyl-sn-glycerol 3-phosphate (14-methyl-hexadecanoyl, anteiso-C17) + fa12coa,Anteiso-C17:0 CoA Anteisoheptadecanoyl-CoA -> CoA + 1,2-dianteisoheptadecanoyl-sn-glycerol 3-phosphate (14-methyl-hexadecanoyl, anteiso-C17)  (cytosol)
   Genes: UIK_RS04430

70. anteisoheptadecanoyl-phosphatidate cytidylyltransferase, EC 2.7.7.41
   CTP + H+ + 1,2-dianteisoheptadecanoyl-sn-glycerol 3-phosphate (14-methyl-hexadecanoyl, anteiso-C17) -> CDP-1,2-dianteisoheptadecanoylglycerol (14-methyl-hexadecanoyl, anteiso-C17) + Diphosphate  (cytosol)
   Genes: UIK_RS15645

71. anteisoheptadecanoyl-CDPdiacylglycerolsn-glycerol-3-phosphate 3-phosphatidyltransferase, EC 2.7.8.5
   CDP-1,2-dianteisoheptadecanoylglycerol (14-methyl-hexadecanoyl, anteiso-C17) + Glycerol 3-phosphate -> CMP + H+ + Phosphatidylglycerophosphate (14-methyl-hexadecanoyl, anteiso-C17)  (cytosol)
   Genes: UIK_RS15755

72. anteisoheptadecanoyl-Phosphatidylglycerophosphate phosphohydrolase, EC 3.1.3.27
   H2O + Phosphatidylglycerophosphate (14-methyl-hexadecanoyl, anteiso-C17) -> Phosphatidylglycerol (14-methyl-hexadecanoyl, anteiso-C17) + phosphate  (cytosol)

73. anteisoheptadecanoyl-CDPdiacylglycerol-serine O-phosphatidyltransferase, EC 2.7.8.8
   CDP-1,2-dianteisoheptadecanoylglycerol (14-methyl-hexadecanoyl, anteiso-C17) + L-serine -> CMP + H+ + Phosphatidylserine (14-methyl-hexadecanoyl, anteiso-C17)  (cytosol)

74. anteisoheptadecanoyl-phosphatidylserine decarboxylase, EC 4.1.1.65
   H+ + Phosphatidylserine (14-methyl-hexadecanoyl, anteiso-C17) -> CO2 + Phosphatidylethanolamine (14-methyl-hexadecanoyl, anteiso-C17)  (cytosol)

75. anteisoheptadecanoyl-phosphatidic acid phosphatase, EC 3.1.3.4
   H2O + 1,2-dianteisoheptadecanoyl-sn-glycerol 3-phosphate (14-methyl-hexadecanoyl, anteiso-C17) -> 1,2-Dianteisoheptadecanoyl-sn-glycerol + phosphate  (cytosol)

76. anteisoheptadecanoyl-UDP-glucosyltransferase (monoglucosyl)
   1,2-Dianteisoheptadecanoyl-sn-glycerol + UDPglucose <-> H+ + Monoglucosyl-1,2 dianteisoheptadecanoylglycerol + UDP  (cytosol)
   Genes: UIK_RS14145

77. anteisoheptadecanoyl-UDP-glucosyltransferase (diglucosyl)
   Monoglucosyl-1,2 dianteisoheptadecanoylglycerol + UDPglucose <-> Diglucosyl-1,2 dianteisoheptadecanoylglycerol + H+ + UDP  (cytosol)
   Genes: UIK_RS14145

78. anteisoheptadecanoyl-Diacylglycerol kinase, EC 2.7.1.107
   1,2-Dianteisoheptadecanoyl-sn-glycerol + ATP -> ADP + H+ + 1,2-dianteisoheptadecanoyl-sn-glycerol 3-phosphate (14-methyl-hexadecanoyl, anteiso-C17)  (cytosol)
   Genes: UIK_RS17445

79. isotetradecanoyl-glycerol-3-phosphate O-acyltransferase, EC 2.3.1.15
   Glycerol 3-phosphate + H+ + fa1coa,Iso-C14:0 CoA Isotetradecanoyl-CoA -> 1-isotetradecanoyl-sn-glycerol 3-phosphate (12-methyl-tridecanoyl, iso-C14) + CoA  (cytosol)
   Genes: UIK_RS15190 and UIK_RS16105

80. isotetradecanoyl-1-acylglycerol-3-phosphate O-acyltransferase, EC 2.3.1.51
   1-isotetradecanoyl-sn-glycerol 3-phosphate (12-methyl-tridecanoyl, iso-C14) + fa1coa,Iso-C14:0 CoA Isotetradecanoyl-CoA -> CoA + H+ + 1,2-diisotetradecanoyl-sn-glycerol 3-phosphate (12-methyl-tridecanoyl, iso-C14)  (cytosol)
   Genes: UIK_RS04430

81. isotetradecanoyl-phosphatidate cytidylyltransferase, EC 2.7.7.41
   CTP + H+ + 1,2-diisotetradecanoyl-sn-glycerol 3-phosphate (12-methyl-tridecanoyl, iso-C14) -> CDP-1,2-diisotetradecanoylglycerol (12-methyl-tridecanoyl, iso-C14) + Diphosphate  (cytosol)
   Genes: UIK_RS15645

82. isotetradecanoyl-CDPdiacylglycerolsn-glycerol-3-phosphate 3-phosphatidyltransferase, EC 2.7.8.5
   CDP-1,2-diisotetradecanoylglycerol (12-methyl-tridecanoyl, iso-C14) + Glycerol 3-phosphate -> CMP + H+ + Phosphatidylglycerophosphate (12-methyltridecanoyl, iso-C14)  (cytosol)
   Genes: UIK_RS15755

83. isopentadecanoyl-glycerol-3-phosphate O-acyltransferase, EC 2.3.1.15
   Glycerol 3-phosphate + H+ + fa3coa,Iso-C15:0 CoA Isopentadecanoyl-CoA -> 1-isopentadecanoyl-sn-glycerol 3-phosphate (13-methyl-tetradecanoyl, iso-C15) + CoA  (cytosol)
   Genes: UIK_RS15190 and UIK_RS16105

84. isopentadecanoyl-1-acylglycerol-3-phosphate O-acyltransferase, EC 2.3.1.51
   1-isopentadecanoyl-sn-glycerol 3-phosphate (13-methyl-tetradecanoyl, iso-C15) + fa3coa,Iso-C15:0 CoA Isopentadecanoyl-CoA -> CoA + H+ + 1,2-diisopentadecanoyl-sn-glycerol 3-phosphate (13-methyl-tetradecanoyl, iso-C15)  (cytosol)
   Genes: UIK_RS04430

85. isopentadecanoyl-phosphatidate cytidylyltransferase, EC 2.7.7.41
   CTP + H+ + 1,2-diisopentadecanoyl-sn-glycerol 3-phosphate (13-methyl-tetradecanoyl, iso-C15) -> CDP-1,2-diisopentadecanoylglycerol (13-methyl-tetradecanoyl, iso-C15) + Diphosphate  (cytosol)
   Genes: UIK_RS15645

86. isopentadecanoyl-CDPdiacylglycerolsn-glycerol-3-phosphate 3-phosphatidyltransferase, EC 2.7.8.5
   CDP-1,2-diisopentadecanoylglycerol (13-methyl-tetradecanoyl, iso-C15) + Glycerol 3-phosphate -> CMP + H+ + Phosphatidylglycerophosphate (13-methyltetradecanoyl, iso-C15)  (cytosol)
   Genes: UIK_RS15755

87. isohexadecanoyl-glycerol-3-phosphate O-acyltransferase, EC 2.3.1.15
   Glycerol 3-phosphate + H+ + fa6coa,Iso-C16:0 CoA Isohexadecanoyl-CoA -> 1-isohexadecanoyl-sn-glycerol 3-phosphate (14-methyl-pentadecanoyl, iso-C16) + CoA  (cytosol)
   Genes: UIK_RS15190 and UIK_RS16105

88. isohexadecanoyl-1-acylglycerol-3-phosphate O-acyltransferase, EC 2.3.1.51
   1-isohexadecanoyl-sn-glycerol 3-phosphate (14-methyl-pentadecanoyl, iso-C16) + fa6coa,Iso-C16:0 CoA Isohexadecanoyl-CoA -> CoA + H+ + 1,2-diisohexadecanoyl-sn-glycerol 3-phosphate (14-methyl-pentadecanoyl, iso-C16)  (cytosol)
   Genes: UIK_RS04430

89. isohexadecanoyl-phosphatidate cytidylyltransferase, EC 2.7.7.41
   CTP + H+ + 1,2-diisohexadecanoyl-sn-glycerol 3-phosphate (14-methyl-pentadecanoyl, iso-C16) -> CDP-1,2-diisohexadecanoylglycerol (14-methyl-pentadecanoyl, iso-C16) + Diphosphate  (cytosol)
   Genes: UIK_RS15645

90. isohexadecanoyl-CDPdiacylglycerolsn-glycerol-3-phosphate 3-phosphatidyltransferase, EC 2.7.8.5
   CDP-1,2-diisohexadecanoylglycerol (14-methyl-pentadecanoyl, iso-C16) + Glycerol 3-phosphate -> CMP + H+ + Phosphatidylglycerophosphate (14-methylpentadecanoyl, iso-C16)  (cytosol)
   Genes: UIK_RS15755

91. isoheptadecanoyl-glycerol-3-phosphate O-acyltransferase, EC 2.3.1.15
   Glycerol 3-phosphate + fa11coa, Iso-C17:0 CoA Isoheptadecanoyl-CoA -> 1-isoheptadecanoyl-sn-glycerol 3-phosphate (15-methyl-hexadecanoyl, iso-C17) + CoA  (cytosol)
   Genes: UIK_RS15190 and UIK_RS16105

92. isoheptadecanoyl-1-acylglycerol-3-phosphate O-acyltransferase, EC 2.3.1.51
   1-isoheptadecanoyl-sn-glycerol 3-phosphate (15-methyl-hexadecanoyl, iso-C17) + fa11coa, Iso-C17:0 CoA Isoheptadecanoyl-CoA -> CoA + 1,2-diisoheptadecanoyl-sn-glycerol 3-phosphate (15-methyl-hexadecanoyl, iso-C17)  (cytosol)
   Genes: UIK_RS04430

93. isoheptadecanoyl-phosphatidate cytidylyltransferase, EC 2.7.7.41
   CTP + H+ + 1,2-diisoheptadecanoyl-sn-glycerol 3-phosphate (15-methyl-hexadecanoyl, iso-C17) -> CDP-1,2-diisoheptadecanoylglycerol (15-methyl-hexadecanoyl, iso-C17) + Diphosphate  (cytosol)
   Genes: UIK_RS15645

94. isoheptadecanoyl-CDPdiacylglycerolsn-glycerol-3-phosphate 3-phosphatidyltransferase, EC 2.7.8.5
   CDP-1,2-diisoheptadecanoylglycerol (15-methyl-hexadecanoyl, iso-C17) + Glycerol 3-phosphate -> CMP + H+ + Phosphatidylglycerophosphate (15-methyl-hexadecanoyl, iso-C17)  (cytosol)
   Genes: UIK_RS15755

95. isoheptadecanoyl-Phosphatidylglycerophosphate phosphohydrolase, EC 3.1.3.27
   H2O + Phosphatidylglycerophosphate (15-methyl-hexadecanoyl, iso-C17) -> Phosphatidylglycerol (15-methyl-hexadecanoyl, iso-C17) + phosphate  (cytosol)

96. isoheptadecanoyl-CDPdiacylglycerol-serine O-phosphatidyltransferase, EC 2.7.8.8
   CDP-1,2-diisoheptadecanoylglycerol (15-methyl-hexadecanoyl, iso-C17) + L-serine -> CMP + H+ + Phosphatidylserine (15-methyl-hexadecanoyl, iso-C17)  (cytosol)

97. isoheptadecanoyl-phosphatidylserine decarboxylase, EC 4.1.1.65
   H+ + Phosphatidylserine (15-methyl-hexadecanoyl, iso-C17) -> CO2 + Phosphatidylethanolamine (15-methyl-hexadecanoyl, iso-C17)  (cytosol)

98. isoheptadecanoyl-phosphatidic acid phosphatase, EC 3.1.3.4
   H2O + 1,2-diisoheptadecanoyl-sn-glycerol 3-phosphate (15-methyl-hexadecanoyl, iso-C17) -> 1,2-Diisoheptadecanoyl-sn-glycerol + phosphate  (cytosol)

99. isoheptadecanoyl-Diacylglycerol kinase, EC 2.7.1.107
   1,2-Diisoheptadecanoyl-sn-glycerol + ATP -> ADP + H+ + 1,2-diisoheptadecanoyl-sn-glycerol 3-phosphate (15-methyl-hexadecanoyl, iso-C17)  (cytosol)
   Genes: UIK_RS17445

100. glycerol-3-phosphate cytidylyltransferase, EC 2.7.7.39
   CTP + Glycerol 3-phosphate + H+ -> CDPglycerol + Diphosphate  (cytosol)
   Genes: UIK_RS12400

101. Glycerol-3-Phosphate Dehydrogenase (NAD), EC 1.1.1.94
   Glycerol 3-phosphate + NAD+ <-> Dihydroxyacetone phosphate + H+ + NADH  (cytosol)
   Genes: UIK_RS16685

102. Alkaline Phosphatase, EC 3.1.3.1
   Dihydroxyacetone phosphate + H2O -> glycerone + phosphate  (cytosol)
   Genes: UIK_RS08930

103. glycerol-3-phosphate dehydrogenase (NADP), EC 1.1.1.94
   Glycerol 3-phosphate + NADP+ -> Dihydroxyacetone phosphate + H+ + NADPH  (cytosol)
   Genes: UIK_RS16685

104. glycerol-3-phosphate dehydrogenase (ubiquinone-8), EC 1.1.99.5
   Glycerol 3-phosphate + Ubiquinone-8 -> Dihydroxyacetone phosphate + Ubiquinol-8  (cytosol)
   Genes: UIK_RS15840

105. glycerol-3-phosphate dehydrogenase (menaquinone-8), EC 1.1.99.5
   Glycerol 3-phosphate + Menaquinone 8 -> Dihydroxyacetone phosphate + Menaquinol 8  (cytosol)
   Genes: UIK_RS15840

106. glycerol-3-phosphate dehydrogenase (demethylmenaquinone-8), EC 1.1.99.5
   2-Demethylmenaquinone 8 + Glycerol 3-phosphate -> 2-Demethylmenaquinol 8 + Dihydroxyacetone phosphate  (cytosol)
   Genes: UIK_RS15840

107. glycerol 3 phosphate dehydrogenase FAD irreversible
   FAD + Glycerol 3-phosphate -> Dihydroxyacetone phosphate + FADH2  (cytosol)
   Genes: UIK_RS15840

108. Phosphatidylserine syntase (n-C18:0), EC 2.7.8.8
   CDP-1,2-dioctadecanoylglycerol + L-serine -> CMP + H+ + phosphatidylserine (dioctadecanoyl, n-C18:0)  (cytosol)

109. Phosphatidylserine decarboxylase (n-C18:0), EC 4.1.1.65
   H+ + phosphatidylserine (dioctadecanoyl, n-C18:0) -> CO2 + phosphatidylethanolamine (dioctadecanoyl, n-C18:0)  (cytosol)

110. anteisopentadecanoyl-UDP-glucosyltransferase (monoglucosyl)
   1,2-Dianteisopentadecanoyl-sn-glycerol + UDPglucose <-> H+ + Monoglucosyl-1,2 dianteisopentadecanoylglycerol + UDP  (cytosol)
   Genes: UIK_RS14145

111. anteisopentadecanoyl-UDP-glucosyltransferase (diglucosyl)
   Monoglucosyl-1,2 dianteisopentadecanoylglycerol + UDPglucose <-> Diglucosyl-1,2 dianteisopentadecanoylglycerol + H+ + UDP  (cytosol)
   Genes: UIK_RS14145

112. 6-carboxyhexanoate-CoA ligase, EC 6.2.1.14
   ATP + CoA + Pimelate -> AMP + Pimeloyl-CoA + Diphosphate  (cytosol)

113. diacylglycerol kinase (n-C12:0), EC 2.7.1.107
   1,2-Diacyl-sn-glycerol (didodecanoyl, n-C12:0) + ATP -> ADP + H+ + 1,2-didodecanoyl-sn-glycerol 3-phosphate  (cytosol)
   Genes: UIK_RS17445

114. diacylglycerol kinase (n-C14:0), EC 2.7.1.107
   1,2-Diacyl-sn-glycerol (ditetradecanoyl, n-C14:0) + ATP -> ADP + H+ + 1,2-ditetradecanoyl-sn-glycerol 3-phosphate  (cytosol)
   Genes: UIK_RS17445

115. diacylglycerol kinase (n-C14:1), EC 2.7.1.107
   1,2-Diacyl-sn-glycerol (ditetradec-7-enoyl, n-C14:1) + ATP -> ADP + H+ + 1,2-ditetradec-7-enoyl-sn-glycerol 3-phosphate  (cytosol)
   Genes: UIK_RS17445

116. diacylglycerol kinase (n-C16:0), EC 2.7.1.107
   1,2-Diacyl-sn-glycerol (dihexadecanoyl, n-C16:0) + ATP -> ADP + H+ + 1,2-dihexadecanoyl-sn-glycerol 3-phosphate  (cytosol)
   Genes: UIK_RS17445

117. diacylglycerol kinase (n-C16:1), EC 2.7.1.107
   1,2-Diacyl-sn-glycerol (dihexadec-9-enoyl, n-C16:1) + ATP -> ADP + H+ + 1,2-dihexadec-9-enoyl-sn-glycerol 3-phosphate  (cytosol)
   Genes: UIK_RS17445

118. diacylglycerol kinase (n-C18:1), EC 2.7.1.107
   1,2-Diacyl-sn-glycerol (dioctadec-11-enoyl, n-C18:1) + ATP -> ADP + H+ + 1,2-dioctadec-11-enoyl-sn-glycerol 3-phosphate  (cytosol)
   Genes: UIK_RS17445

119. Glycerophosphodiester Phosphodiesterase (Glycerophosphocholine), EC 3.1.4.2, 3.1.4.46
   sn-Glycero-3-phosphocholine + H2O -> Choline + Glycerol 3-phosphate + H+  (cytosol)
   Genes: (UIK_RS09500 or UIK_RS14645) or (UIK_RS10400 or UIK_RS04400 or UIK_RS13865)

120. anteisopentadecanoyl-Diacylglycerol kinase, EC 2.7.1.107
   1,2-Dianteisopentadecanoyl-sn-glycerol + ATP -> ADP + H+ + 1,2-dianteisopentadecanoyl-sn-glycerol 3-phosphate (12-methyl-tetradecanoyl, anteiso-C15)  (cytosol)
   Genes: UIK_RS17445

121. isohexadecanoyl-Diacylglycerol kinase, EC 2.7.1.107
   1,2-Diisohexadecanoyl-sn-glycerol + ATP -> ADP + H+ + 1,2-diisohexadecanoyl-sn-glycerol 3-phosphate (14-methyl-pentadecanoyl, iso-C16)  (cytosol)
   Genes: UIK_RS17445

122. isopentadecanoyl-Diacylglycerol kinase, EC 2.7.1.107
   1,2-Diisopentadecanoyl-sn-glycerol + ATP -> ADP + H+ + 1,2-diisopentadecanoyl-sn-glycerol 3-phosphate (13-methyl-tetradecanoyl, iso-C15)  (cytosol)
   Genes: UIK_RS17445

123. isotetradecanoyl-Diacylglycerol kinase, EC 2.7.1.107
   1,2-Diisotetradecanoyl-sn-glycerol + ATP -> ADP + H+ + 1,2-diisotetradecanoyl-sn-glycerol 3-phosphate (12-methyl-tridecanoyl, iso-C14)  (cytosol)
   Genes: UIK_RS17445

124. Lysophospholipase L1 (2-acylglycerophosphoethanolamine, n-C12:0), EC 3.1.1.5
   1-Acyl-sn-glycero-3-phosphoethanolamine (n-C12:0) + H2O -> laurate + sn-Glycero-3-phosphoethanolamine + H+  (cytosol)
   Genes: UIK_RS04610 or UIK_RS15845

125. Glycerophosphodiester phosphodiesterase (Glycerophosphoethanolamine), EC 3.1.4.46
   sn-Glycero-3-phosphoethanolamine + H2O -> Ethanolamine + Glycerol 3-phosphate + H+  (cytosol)
   Genes: (UIK_RS09500 or UIK_RS14645) or (UIK_RS10400 or UIK_RS13865 or UIK_RS04400)

126. Lysophospholipase L1 (2-acylglycerophosphoethanolamine, n-C14:0), EC 3.1.1.5
   1-Acyl-sn-glycero-3-phosphoethanolamine (n-C14:0) + H2O -> sn-Glycero-3-phosphoethanolamine + H+ + tetradecanoate (n-C14:0)  (cytosol)
   Genes: UIK_RS04610 or UIK_RS15845

127. Lysophospholipase L1 (2-acylglycerophosphoethanolamine, n-C14:1), EC 3.1.1.5
   1-Acyl-sn-glycero-3-phosphoethanolamine (n-C14:1) + H2O -> sn-Glycero-3-phosphoethanolamine + H+ + tetradecenoate (n-C14:1)  (cytosol)
   Genes: UIK_RS04610 or UIK_RS15845

128. Lysophospholipase L1 (2-acylglycerophosphoethanolamine, n-C16:0), EC 3.1.1.5
   1-Acyl-sn-glycero-3-phosphoethanolamine (n-C16:0) + H2O -> sn-Glycero-3-phosphoethanolamine + H+ + Hexadecanoate (n-C16:0)  (cytosol)
   Genes: UIK_RS04610 or UIK_RS15845

129. Lysophospholipase L1 (2-acylglycerophosphoethanolamine, n-C16:1), EC 3.1.1.5
   1-Acyl-sn-glycero-3-phosphoethanolamine (n-C16:1) + H2O -> sn-Glycero-3-phosphoethanolamine + H+ + Hexadecenoate (n-C16:1)  (cytosol)
   Genes: UIK_RS15845 or UIK_RS04610

130. Lysophospholipase L1 (2-acylglycerophosphoethanolamine, n-C18:0), EC 3.1.1.5
   1-Acyl-sn-glycero-3-phosphoethanolamine (n-C18:0) + H2O -> sn-Glycero-3-phosphoethanolamine + H+ + octadecanoate (n-C18:0)  (cytosol)
   Genes: UIK_RS04610 or UIK_RS15845

131. Lysophospholipase L1 (2-acylglycerophosphoethanolamine, n-C18:1), EC 3.1.1.5
   1-Acyl-sn-glycero-3-phosphoethanolamine (n-C18:1) + H2O -> sn-Glycero-3-phosphoethanolamine + H+ + octadecenoate (n-C18:1)  (cytosol)
   Genes: UIK_RS15845 or UIK_RS04610

132. Lysophospholipase L1 (2-acylglycerophosphoglycerol, n-C12:0), EC 3.1.1.5
   1-Acyl-sn-glycero-3-phosphoglycerol (n-C12:0) + H2O -> laurate + Glycerophosphoglycerol + H+  (cytosol)
   Genes: UIK_RS15845 or UIK_RS04610

133. Glycerophosphodiester phosphodiesterase (Glycerophosphoglycerol), EC 3.1.4.46
   Glycerophosphoglycerol + H2O -> Glycerol 3-phosphate + Glycerol + H+  (cytosol)
   Genes: (UIK_RS09500 or UIK_RS14645) or (UIK_RS10400 or UIK_RS04400 or UIK_RS13865)

134. Lysophospholipase L1 (2-acylglycerophosphoglycerol, n-C14:0), EC 3.1.1.5
   1-Acyl-sn-glycero-3-phosphoglycerol (n-C14:0) + H2O -> Glycerophosphoglycerol + H+ + tetradecanoate (n-C14:0)  (cytosol)
   Genes: UIK_RS04610 or UIK_RS15845

135. Lysophospholipase L1 (2-acylglycerophosphoglycerol, n-C14:1), EC 3.1.1.5
   1-Acyl-sn-glycero-3-phosphoglycerol (n-C14:1) + H2O -> Glycerophosphoglycerol + H+ + tetradecenoate (n-C14:1)  (cytosol)
   Genes: UIK_RS04610 or UIK_RS15845

136. Lysophospholipase L1 (2-acylglycerophosphoglycerol, n-C16:0), EC 3.1.1.5
   1-Acyl-sn-glycero-3-phosphoglycerol (n-C16:0) + H2O -> Glycerophosphoglycerol + H+ + Hexadecanoate (n-C16:0)  (cytosol)
   Genes: UIK_RS15845 or UIK_RS04610

137. Lysophospholipase L1 (2-acylglycerophosphoglycerol, n-C16:1), EC 3.1.1.5
   1-Acyl-sn-glycero-3-phosphoglycerol (n-C16:1) + H2O -> Glycerophosphoglycerol + H+ + Hexadecenoate (n-C16:1)  (cytosol)
   Genes: UIK_RS15845 or UIK_RS04610

138. Lysophospholipase L1 (2-acylglycerophosphoglycerol, n-C18:0), EC 3.1.1.5
   1-Acyl-sn-glycero-3-phosphoglycerol (n-C18:0) + H2O -> Glycerophosphoglycerol + H+ + octadecanoate (n-C18:0)  (cytosol)
   Genes: UIK_RS15845 or UIK_RS04610

139. Lysophospholipase L1 (2-acylglycerophosphoglycerol, n-C18:1), EC 3.1.1.5
   1-Acyl-sn-glycero-3-phosphoglycerol (n-C18:1) + H2O -> Glycerophosphoglycerol + H+ + octadecenoate (n-C18:1)  (cytosol)
   Genes: UIK_RS15845 or UIK_RS04610

140. Lysophospholipase L2 (2-acylglycerophosphotidate, n-C12:0), EC 3.1.1.5
   2-dodecanoyl-sn-glycerol 3-phosphate + H2O -> laurate + Glycerol 3-phosphate + 2 H+  (cytosol)
   Genes: UIK_RS04610 or UIK_RS15845

141. Lysophospholipase L2 (2-acylglycerophosphotidate, n-C14:0), EC 3.1.1.5
   2-tetradecanoyl-sn-glycerol 3-phosphate + H2O -> Glycerol 3-phosphate + 2 H+ + tetradecanoate (n-C14:0)  (cytosol)
   Genes: UIK_RS04610 or UIK_RS15845

142. Lysophospholipase L2 (2-acylglycerophosphotidate, n-C14:1), EC 3.1.1.5
   2-tetradec-7-enoyl-sn-glycerol 3-phosphate + H2O -> Glycerol 3-phosphate + 2 H+ + tetradecenoate (n-C14:1)  (cytosol)
   Genes: UIK_RS04610 or UIK_RS15845

143. Lysophospholipase L2 (2-acylglycerophosphotidate, n-C16:0), EC 3.1.1.5
   2-hexadecanoyl-sn-glycerol 3-phosphate + H2O -> Glycerol 3-phosphate + 2 H+ + Hexadecanoate (n-C16:0)  (cytosol)
   Genes: UIK_RS15845 or UIK_RS04610

144. Lysophospholipase L2 (2-acylglycerophosphotidate, n-C16:1), EC 3.1.1.5
   2-hexadec-9-enoyl-sn-glycerol 3-phosphate + H2O -> Glycerol 3-phosphate + 2 H+ + Hexadecenoate (n-C16:1)  (cytosol)
   Genes: UIK_RS15845 or UIK_RS04610

145. Lysophospholipase L2 (2-acylglycerophosphotidate, n-C18:0), EC 3.1.1.5
   2-octadecanoyl-sn-glycerol 3-phosphate + H2O -> Glycerol 3-phosphate + 2 H+ + octadecanoate (n-C18:0)  (cytosol)
   Genes: UIK_RS04610 or UIK_RS15845

146. Lysophospholipase L2 (2-acylglycerophosphotidate, n-C18:1), EC 3.1.1.5
   2-octadec-11-enoyl-sn-glycerol 3-phosphate + H2O -> Glycerol 3-phosphate + 2 H+ + octadecenoate (n-C18:1)  (cytosol)
   Genes: UIK_RS04610 or UIK_RS15845

147. Lysophospholipase L2 (2-acylglycerophosphoethanolamine, n-C12:0), EC 3.1.1.5
   2-Acyl-sn-glycero-3-phosphoethanolamine (n-C12:0) + H2O -> laurate + sn-Glycero-3-phosphoethanolamine + H+  (cytosol)
   Genes: UIK_RS04610 or UIK_RS15845

148. Lysophospholipase L2 (2-acylglycerophosphoethanolamine, n-C14:0), EC 3.1.1.5
   2-Acyl-sn-glycero-3-phosphoethanolamine (n-C14:0) + H2O -> sn-Glycero-3-phosphoethanolamine + H+ + tetradecanoate (n-C14:0)  (cytosol)
   Genes: UIK_RS04610 or UIK_RS15845

149. Lysophospholipase L2 (2-acylglycerophosphoethanolamine, n-C14:1), EC 3.1.1.5
   2-Acyl-sn-glycero-3-phosphoethanolamine (n-C14:1) + H2O -> sn-Glycero-3-phosphoethanolamine + H+ + tetradecenoate (n-C14:1)  (cytosol)
   Genes: UIK_RS15845 or UIK_RS04610

150. Lysophospholipase L2 (2-acylglycerophosphoethanolamine, n-C16:0), EC 3.1.1.5
   2-Acyl-sn-glycero-3-phosphoethanolamine (n-C16:0) + H2O -> sn-Glycero-3-phosphoethanolamine + H+ + Hexadecanoate (n-C16:0)  (cytosol)
   Genes: UIK_RS04610 or UIK_RS15845

151. Lysophospholipase L2 (2-acylglycerophosphoethanolamine, n-C16:1), EC 3.1.1.5
   2-Acyl-sn-glycero-3-phosphoethanolamine (n-C16:1) + H2O -> sn-Glycero-3-phosphoethanolamine + H+ + Hexadecenoate (n-C16:1)  (cytosol)
   Genes: UIK_RS15845 or UIK_RS04610

152. Lysophospholipase L2 (2-acylglycerophosphoethanolamine, n-C18:0), EC 3.1.1.5
   2-Acyl-sn-glycero-3-phosphoethanolamine (n-C18:0) + H2O -> sn-Glycero-3-phosphoethanolamine + H+ + octadecanoate (n-C18:0)  (cytosol)
   Genes: UIK_RS15845 or UIK_RS04610

153. Lysophospholipase L2 (2-acylglycerophosphoethanolamine, n-C18:1), EC 3.1.1.5
   2-Acyl-sn-glycero-3-phosphoethanolamine (n-C18:1) + H2O -> sn-Glycero-3-phosphoethanolamine + H+ + octadecenoate (n-C18:1)  (cytosol)
   Genes: UIK_RS04610 or UIK_RS15845

154. Lysophospholipase L2 (2-acylglycerophosphoglycerol, n-C12:0), EC 3.1.1.5
   2-Acyl-sn-glycero-3-phosphoglycerol (n-C12:0) + H2O -> laurate + Glycerophosphoglycerol + H+  (cytosol)
   Genes: UIK_RS15845 or UIK_RS04610

155. Lysophospholipase L2 (2-acylglycerophosphoglycerol, n-C14:0), EC 3.1.1.5
   2-Acyl-sn-glycero-3-phosphoglycerol (n-C14:0) + H2O -> Glycerophosphoglycerol + H+ + tetradecanoate (n-C14:0)  (cytosol)
   Genes: UIK_RS15845 or UIK_RS04610

156. Lysophospholipase L2 (2-acylglycerophosphoglycerol, n-C14:1), EC 3.1.1.5
   2-Acyl-sn-glycero-3-phosphoglycerol (n-C14:1) + H2O -> Glycerophosphoglycerol + H+ + tetradecenoate (n-C14:1)  (cytosol)
   Genes: UIK_RS15845 or UIK_RS04610

157. Lysophospholipase L2 (2-acylglycerophosphoglycerol, n-C16:0), EC 3.1.1.5
   2-Acyl-sn-glycero-3-phosphoglycerol (n-C16:0) + H2O -> Glycerophosphoglycerol + H+ + Hexadecanoate (n-C16:0)  (cytosol)
   Genes: UIK_RS15845 or UIK_RS04610

158. Lysophospholipase L2 (2-acylglycerophosphoglycerol, n-C16:1), EC 3.1.1.5
   2-Acyl-sn-glycero-3-phosphoglycerol (n-C16:1) + H2O -> Glycerophosphoglycerol + H+ + Hexadecenoate (n-C16:1)  (cytosol)
   Genes: UIK_RS04610 or UIK_RS15845

159. Lysophospholipase L2 (2-acylglycerophosphoglycerol, n-C18:0), EC 3.1.1.5
   2-Acyl-sn-glycero-3-phosphoglycerol (n-C18:0) + H2O -> Glycerophosphoglycerol + H+ + octadecanoate (n-C18:0)  (cytosol)
   Genes: UIK_RS15845 or UIK_RS04610

160. Lysophospholipase L2 (2-acylglycerophosphoglycerol, n-C18:1), EC 3.1.1.5
   2-Acyl-sn-glycero-3-phosphoglycerol (n-C18:1) + H2O -> Glycerophosphoglycerol + H+ + octadecenoate (n-C18:1)  (cytosol)
   Genes: UIK_RS04610 or UIK_RS15845

Genes: UIK_RS15195, UIK_RS04430, UIK_RS14145, UIK_RS08930, UIK_RS06290, UIK_RS15935, UIK_RS17445, UIK_RS15645, UIK_RS16105, UIK_RS15190, UIK_RS12400, UIK_RS16685, UIK_RS15840, UIK_RS15835, UIK_RS09500, UIK_RS14645, UIK_RS10400, UIK_RS04400, UIK_RS13865, UIK_RS15845, UIK_RS04610, UIK_RS15755